Amino acids and related molecules in an organism or community that the file does not name
Subsystem of SRR9274793.asm1 (Gibbons-Lab/2021_microbiome_course_data), a genome-scale metabolic model of an organism or community that the file does not name. It holds 17 reactions and 10 genes.
The model file names no subsystems; reactions are grouped by the subsystem or pathway that their identifiers have in BiGG, VMH, KEGG or MetaCyc, so a group may be only a fragment of its pathway.

reaction | equation | compartment | EC | gene rule | PMID
APATi: Tetrahydrodipicolinate acetyltransferase | Acetyl-CoA + H2O + 2,3,4,5-Tetrahydrodipicolinate <=> N Acetyl L 2 amino 6 oxopimelate + CoA | cytosol | 2.3.1.-, 2.3.1.89 | - | -
APTA1i: Acetyl L L diaminopimelate aminotransferase | N Acetyl L 2 amino 6 oxopimelate + L-Glutamate => N6 Acetyl LL 2 6 diaminopimelate + 2-Oxoglutarate | cytosol | - | k141_26_74 | -
ADPDA: N6 acetyl LL 2 6 diaminoheptanedioate amidohydrolase | N6 Acetyl LL 2 6 diaminopimelate + H2O <=> LL-2,6-Diaminoheptanedioate + Acetate | cytosol | - | - | -
DHAD3: Dihydroxy acid dehydratase  2 3 dihydroxy 3 methylpentanoate | (R)-2,3-Dihydroxy-3-methylpentanoate => R 2 Oxo 3 methylpentanoate + H2O | cytosol | - | k141_149_4 | -
ILEDHr: Isoleucine dehydrogenase | H2O + L-Isoleucine + NAD+ <=> R 2 Oxo 3 methylpentanoate + H+ + NADH + Ammonium | cytosol | 1.4.1.20, 1.4.1.9 | - | -
HIBHr: 3 hydroxyisobutyryl CoA hydrolase | H2O + S 3 Hydroxyisobutyryl CoA C25H38N7O18P3S => 3-Hydroxy-2-methylpropanoate + CoA + 2 H+ | cytosol | 3.1.2.4 | - | -
IG3PS_1: Imidazole glycerol 3 phosphate synthase | L-Glutamine + 5-[(5-phospho-1-deoxyribulos-1-ylamino)methylideneamino]-1-(5-phosphoribosyl)imidazole-4-carboxamide => 5-Amino-1-(5-Phospho-D-ribosyl)imidazole-4-carboxamide + D-erythro-1-(Imidazol-4-yl)glycerol 3-phosphate + L-Glutamate + H+ | cytosol | 2.4.2.-, 4.1.3.- | k141_156_11 or (k141_156_11 and k141_177_31) | -
IGPDH_1: Imidazoleglycerol phosphate dehydratase | D-erythro-1-(Imidazol-4-yl)glycerol 3-phosphate => H2O + 3-(Imidazol-4-yl)-2-oxopropyl phosphate | cytosol | 4.2.1.19 | k141_177_33 | -
ORNTAC_1: Ornithine transacetylase | N2-Acetyl-L-ornithine + L-Glutamate <=> N-Acetyl-L-glutamate + L Ornithine | cytosol | 2.3.1.35 | k141_60_24 | -
OCBT_1: Ornithine carbamoyltransferase | Carbamoyl phosphate + L Ornithine <=> L-Citrulline + H+ + Phosphate | cytosol | 2.1.3.3 | k141_60_27 | -
METSR_S1: L methionine S oxide reductase  trdrd | L Methionine S oxide + Reduced thioredoxin => H2O + L-Methionine + Oxidized thioredoxin | cytosol | 1.8.4.13, 1.8.4.14 | k141_219_6 | -
METSR_R2: L methionine R oxide  H2O2 | Hydrogen peroxide + L-Methionine => H2O + L methionine R oxide | cytosol | - | k141_219_6 | -
METSR_R1: L methionine R oxide reductase  trdrd | L methionine R oxide + Reduced thioredoxin => H2O + L-Methionine + Oxidized thioredoxin | cytosol | - | k141_219_6 | -
PRAMPC_1: Phosphoribosyl AMP cyclohydrolase | H2O + 1-(5-Phosphoribosyl)-AMP => 1-(5-Phosphoribosyl)-5-[(5-phosphoribosylamino)methylideneamino]imidazole-4-carboxamide | cytosol | 3.5.4.19 | k141_156_10 | -
SALADC2: Sulfinoalanine decarboxylase | L-Cysteate + H+ => CO2 + Taurine | cytosol | 4.1.1.15, 4.1.1.29 | - | -
SHSL3: O succinylhomoserine lyase  methanethiol | Methanethiol + O-Succinyl-L-homoserine => H+ + L-Methionine + Succinate | cytosol | 4.2.99.9 | k141_104_37 | -
TRPAS1: Tryptophanase  L cysteine | L-Cysteine + H2O => Hydrogen sulfide + Ammonium + Pyruvate | cytosol | 4.4.1.1, 4.4.1.28, 4.4.1.8 | k141_104_37 | -